Sterol Biosynthesis in Limosilactobacillus reuteri
Subsystem of Lreu_MM4_1A (Lactobacillus_reuteri_MM41A_GEM), a genome-scale metabolic model of Limosilactobacillus reuteri. It holds 7 reactions and 5 genes.
The model file names no subsystems; reactions are grouped by the subsystem or pathway that their identifiers have in BiGG, VMH, KEGG or MetaCyc, so a group may be only a fragment of its pathway.

reaction | equation | compartment | EC | gene rule | PMID
HMGCOAR: Hydroxymethylglutaryl CoA reductase | CoA + R Mevalonate + 2 NADP+ <=> 2 H+ + Hydroxymethylglutaryl CoA + 2 NADPH | cytosol | 1.1.1.34 | HMPREF0536_RS01205 or HMPREF0536_RS03360 | -
MEVK1: Mevalonate kinase  atp | ATP + R Mevalonate => R 5 Phosphomevalonate + ADP + H+ | cytosol | 2.7.1.36 | HMPREF0536_RS04000 | -
PMEVK: phosphomevalonate kinase | R 5 Phosphomevalonate + ATP => R 5 Diphosphomevalonate + ADP | cytosol | 2.7.4.2 | HMPREF0536_RS04010 | -
DPMVD: Diphosphomevalonate decarboxylase | R 5 Diphosphomevalonate + ATP => ADP + CO2 + Isopentenyl diphosphate + Phosphate | cytosol | 4.1.1.33 | HMPREF0536_RS04005 | -
MEVK2: mevalonate kinase (ctp) | CTP + R Mevalonate => R 5 Phosphomevalonate + CDP + H+ | cytosol | 2.7.1.36 | HMPREF0536_RS04000 | -
MEVK3: mevalonate kinase (gtp) | GTP + R Mevalonate => R 5 Phosphomevalonate + GDP + H+ | cytosol | 2.7.1.36 | HMPREF0536_RS04000 | -
MEVK4: mevalonate kinase (utp) | R Mevalonate + UTP => R 5 Phosphomevalonate + H+ + UDP | cytosol | 2.7.1.36 | HMPREF0536_RS04000 | -